AGORA2 Enterococcus faecalis 599: Glycolysis/gluconeogenesis
Organism: Enterococcus faecalis 599
35 reactions and 62 genes.

1. 6-phospho-beta-glucosidase (6PHBG), EC 3.2.1.86
   H2O + Salicin 6-phosphate => 2-(Hydroxymethyl)phenol + D-Glucose 6-phosphate  (cytosol)
   Genes: WP_002357694.1 or HMPREF1327_RS12380 or HMPREF1327_RS09775 or HMPREF1327_RS06020 or WP_002378141.1 or WP_002356572.1 or WP_002377891.1 or HMPREF1327_RS14330 or WP_002355206.1 or HMPREF1327_RS14940 or HMPREF1327_RS12480 or WP_002415492.1 or WP_002415563.1 or HMPREF1327_RS12475

2. alpha-D-Glucose 6-phosphate ketol-isomerase (G6PI), EC 5.3.1.9
   D-Glucose 6-phosphate <=> beta-D-glucose 6-phosphate  (cytosol)
   Genes: WP_002357685.1 or HMPREF1327_RS14915

3. beta-D-Glucose 6-phosphate ketol-isomerase (G6PI3), EC 5.3.1.9
   beta-D-glucose 6-phosphate <=> D-Fructose 6-phosphate  (cytosol)
   Genes: WP_002357685.1 or HMPREF1327_RS14915

4. Phosphofructokinase (PFK), EC 2.7.1.11
   ATP + D-Fructose 6-phosphate => ADP + D-Fructose 1,6-bisphosphate + H+  (cytosol)
   Genes: 1134784.3.2925_22.peg

5. Fructose-Bisphosphate Aldolase (FBA), EC 4.1.2.13
   D-Fructose 1,6-bisphosphate <=> Dihydroxyacetone phosphate + Glyceraldehyde 3-phosphate  (cytosol)
   Genes: 1134784.3.513_5.peg

6. Triose-Phosphate Isomerase (TPI), EC 5.3.1.1
   Dihydroxyacetone phosphate <=> Glyceraldehyde 3-phosphate  (cytosol)
   Genes: 1134784.3.1755_45.peg

7. Glyceraldehyde-3-Phosphate Dehydrogenase (GAPD), EC 1.2.1.12, 1.2.1.59
   Glyceraldehyde 3-phosphate + NAD+ + phosphate <=> 3-Phospho-D-glyceroyl phosphate + H+ + NADH  (cytosol)

8. Diphosphoglyceromutase (DPGM), EC 5.4.2.4
   3-Phospho-D-glyceroyl phosphate <=> 2,3-bisphosphonato-D-glycerate(5-) + H+  (cytosol)
   Genes: HMPREF1327_RS17425

9. Phosphoglycerate Kinase (PGK), EC 2.7.2.3
   3-Phospho-D-glycerate + ATP <=> 3-Phospho-D-glyceroyl phosphate + ADP  (cytosol)
   Genes: 1134784.3.1754_30.peg

10. Fructose-Bisphosphatase (FBP), EC 3.1.3.11
   D-Fructose 1,6-bisphosphate + H2O => D-Fructose 6-phosphate + phosphate  (cytosol)
   Genes: 1134784.3.2163_9.peg

11. Glucose-6-Phosphate Isomerase (PGI), EC 5.3.1.9
   D-Glucose 6-phosphate <=> D-Fructose 6-phosphate  (cytosol)
   Genes: 1134784.3.2179_27.peg

12. phosphoglucomutase (PGMT2), EC 5.4.2.2
   beta D-Glucose 1-phosphate <=> beta-D-glucose 6-phosphate  (cytosol)
   Genes: (HMPREF1327_RS04590 or WP_002415627.1 or HMPREF1327_RS16110 or WP_002355844.1) or (WP_002415627.1 or HMPREF1327_RS04590 or HMPREF1327_RS16110 or WP_002355844.1)

13. Phosphoglucomutase (PGMT), EC 5.4.2.2, 5.4.2.5, 5.4.2.8
   D-Glucose 1-phosphate <=> D-Glucose 6-phosphate  (cytosol)
   Genes: (WP_002356727.1 or WP_002401855.1) or (HMPREF1327_RS16110 or WP_002355844.1 or WP_002415627.1 or HMPREF1327_RS04590)

14. Salicin 6 phosphate glucohydrolase (6PHBG2), EC 3.2.1.86
   H2O + Salicin 6-phosphate => 2-(Hydroxymethyl)phenol + beta-D-glucose 6-phosphate  (cytosol)
   Genes: (HMPREF1327_RS14940 or HMPREF1327_RS12480 or WP_002355206.1 or WP_002415492.1 or WP_002415563.1 or HMPREF1327_RS12475 or WP_002357694.1 or HMPREF1327_RS12380 or HMPREF1327_RS06020 or HMPREF1327_RS09775 or WP_002378141.1 or WP_002377891.1 or HMPREF1327_RS14330 or WP_002356572.1) or (WP_002415563.1 or HMPREF1327_RS12475 or HMPREF1327_RS12480 or HMPREF1327_RS14940 or WP_002355206.1 or WP_002415492.1 or HMPREF1327_RS06020 or HMPREF1327_RS09775 or WP_002356572.1 or WP_002378141.1 or WP_002377891.1 or HMPREF1327_RS14330 or HMPREF1327_RS12380 or WP_002357694.1)

15. Arbutin 6-phosphate glucohydrolase (AB6PGH), EC 3.2.1.86
   Arbutin 6-phosphate + H2O => D-Glucose 6-phosphate + Hydroquinone  (cytosol)
   Genes: WP_002415563.1 or HMPREF1327_RS12475 or WP_002355206.1 or HMPREF1327_RS12480 or HMPREF1327_RS14940 or WP_002415492.1 or HMPREF1327_RS09775 or HMPREF1327_RS06020 or WP_002378141.1 or HMPREF1327_RS14330 or WP_002377891.1 or WP_002356572.1 or HMPREF1327_RS12380 or WP_002357694.1

16. Arbutin 6-phosphate glucohydrolase (AB6PGH2), EC 3.2.1.86
   Arbutin 6-phosphate + H2O => beta-D-glucose 6-phosphate + Hydroquinone  (cytosol)
   Genes: (WP_002355206.1 or HMPREF1327_RS12480 or HMPREF1327_RS14940 or WP_002415492.1 or HMPREF1327_RS12475 or WP_002415563.1 or WP_002357694.1 or HMPREF1327_RS12380 or HMPREF1327_RS09775 or HMPREF1327_RS06020 or WP_002378141.1 or WP_002356572.1 or WP_002377891.1 or HMPREF1327_RS14330) or (WP_002355206.1 or HMPREF1327_RS12480 or HMPREF1327_RS14940 or WP_002415492.1 or HMPREF1327_RS12475 or WP_002415563.1 or WP_002357694.1 or HMPREF1327_RS12380 or HMPREF1327_RS09775 or HMPREF1327_RS06020 or WP_002377891.1 or WP_002378141.1 or WP_002356572.1 or HMPREF1327_RS14330)

17. alpha-D-Hexose 1-phosphate 1,6-phosphomutase (AHPPM)
   alpha-D-Hexose 1-phosphate <=> alpha-D-Hexose 6-phosphate  (cytosol)
   Genes: WP_002355844.1 or HMPREF1327_RS16110 or HMPREF1327_RS04590 or WP_002415627.1

18. alcohol dehydrogenase (ethanol) (ALCD2x), EC 1.1.1.1, 1.1.1.71
   Ethanol + NAD+ <=> Acetaldehyde + H+ + NADH  (cytosol)
   Genes: (HMPREF1327_RS14195 or WP_002359028.1 or WP_002382342.1 or HMPREF1327_RS13295 or HMPREF1327_RS04300) or (HMPREF1327_RS13295 or HMPREF1327_RS04300 or WP_002359028.1 or HMPREF1327_RS14195 or WP_002382342.1)

19. Aldehyde Dehydrogenase (Acetaldehyde, NAD) (ALDD2x), EC 1.2.1.3, 1.2.1.5
   Acetaldehyde + H2O + NAD+ => Acetate + 2 H+ + NADH  (cytosol)
   Genes: WP_002361555.1

20. Acetyl Coenzyme A Synthetase (ACS), EC 6.2.1.1
   Acetate + ATP + CoA => Acetyl-CoA + AMP + Diphosphate  (cytosol)

21. pyruvate dehydrogenase (dihydrolipoamide) reversible (PDHbr), EC 2.3.1.12
   S-Acetyldihydrolipoamide + CoA <=> Acetyl-CoA + dihydrolipoamide  (cytosol)
   Genes: HMPREF1327_RS15220

22. pyruvate dehydrogenase (dihydrolipoamide dehydrogenase) (PDHc), EC 1.8.1.4
   dihydrolipoamide + NAD+ => H+ + lipoamide + NADH  (cytosol)
   Genes: HMPREF1327_RS14075 or HMPREF1327_RS15215

23. 6-phospho-beta-glucosidase (BGLA1), EC 3.2.1.86
   6-Phospho-beta-D-glucosyl-(1,4)-D-glucose + H2O => D-Glucose 6-phosphate + D-glucose  (cytosol)
   Genes: (HMPREF1327_RS12475 or WP_002415563.1 or WP_002415492.1 or HMPREF1327_RS12480 or HMPREF1327_RS14940 or WP_002355206.1 or WP_002378141.1 or WP_002377891.1 or WP_002356572.1 or HMPREF1327_RS14330 or HMPREF1327_RS06020 or HMPREF1327_RS09775 or HMPREF1327_RS12380 or WP_002357694.1) or (WP_002378141.1 or WP_002377891.1 or HMPREF1327_RS14330 or WP_002356572.1 or HMPREF1327_RS09775 or HMPREF1327_RS06020 or WP_002357694.1 or HMPREF1327_RS12380 or HMPREF1327_RS12475 or WP_002415563.1 or WP_002415492.1 or WP_002355206.1 or HMPREF1327_RS12480 or HMPREF1327_RS14940)

24. aldose 1-epimerase (glucose), reversible (GALM1r), EC 5.1.3.3
   beta D-glucose <=> D-glucose  (cytosol)
   Genes: HMPREF1327_RS18810 or WP_002363997.1 or HMPREF1327_RS04585

25. Hexokinase (D-Glucose:ATP) (HEX1), EC 2.7.1.1, 2.7.1.2
   ATP + D-glucose => ADP + D-Glucose 6-phosphate + H+  (cytosol)
   Genes: WP_002356333.1 or HMPREF1327_RS11540

26. Enolase (ENO), EC 4.2.1.11
   D-Glycerate 2-phosphate <=> H2O + Phosphoenolpyruvate  (cytosol)
   Genes: 1134784.3.1756_3.peg

27. Pyruvate Kinase (PYK), EC 2.7.1.40
   ADP + H+ + Phosphoenolpyruvate => ATP + Pyruvate  (cytosol)
   Genes: 1134784.3.2926_36.peg

28. L-Lactate Dehydrogenase (LDH_L), EC 1.1.1.27
   L-lactate + NAD+ <=> H+ + NADH + Pyruvate  (cytosol)
   Genes: (WP_002358635.1 or WP_002356251.1 or HMPREF1327_RS07360 or HMPREF1327_RS05705) or (WP_002358635.1 or HMPREF1327_RS07360 or WP_002356251.1 or HMPREF1327_RS05705)

29. Pyruvate,phosphate dikinase. (PPDK), EC 2.7.9.1
   ATP + phosphate + Pyruvate => AMP + H+ + Phosphoenolpyruvate + Diphosphate  (cytosol)
   Genes: HMPREF1327_RS18625 or WP_002363418.1

30. fructose-1-phosphate kinase (FRUK), EC 2.7.1.56
   ATP + D-Fructose 1-phosphate => ADP + D-Fructose 1,6-bisphosphate + H+  (cytosol)
   Genes: ((HMPREF1327_RS17065 or WP_002355534.1 or WP_002363177.1 or HMPREF1327_RS16945) and HMPREF1327_RS16945) or (HMPREF1327_RS18805 or WP_002386588.1)

31. ATPD-glucose 6-phosphotransferase (HEXb), EC 2.7.1.1
   ATP + beta D-glucose => ADP + beta-D-glucose 6-phosphate + H+  (cytosol)
   Genes: HMPREF1327_RS11540 or WP_002356333.1

32. 3-Phospho-D-erythronate hydro-lyase (PEHL)
   3-Phospho-D-erythronate <=> H2O + Phosphoenol-4-deoxy-3-tetrulosonate  (cytosol)
   Genes: WP_002373222.1 or HMPREF1327_RS11890

33. Phosphofructokinase (PFK_2), EC 2.7.1.11
   ATP + D-Tagatose 6-phosphate => ADP + H+ + D-Tagatose 1,6-biphosphate  (cytosol)
   Genes: ((WP_002363177.1 or HMPREF1327_RS16945 or WP_002355534.1 or HMPREF1327_RS17065) and HMPREF1327_RS16945) or HMPREF1327_RS18725 or HMPREF1327_RS17170 or (WP_002386588.1 or HMPREF1327_RS18805)

34. Phosphoglycerate Mutase (PGM), EC 5.4.2.1, 5.4.2.11, 5.4.2.12
   D-Glycerate 2-phosphate <=> 3-Phospho-D-glycerate  (cytosol)
   Genes: 1134784.3.767_33.peg

35. D-Glyceraldehyde:NAD+ Oxidoreductase Ec:1.2.1.3 (r0392)
   D-Glyceraldehyde + H2O + NAD+ <=> D-glycerate + 2 H+ + NADH  (cytosol)
   Genes: WP_002361555.1

Genes: WP_002357694.1, HMPREF1327_RS12380, HMPREF1327_RS09775, HMPREF1327_RS06020, WP_002378141.1, WP_002356572.1, WP_002377891.1, HMPREF1327_RS14330, WP_002355206.1, HMPREF1327_RS14940, HMPREF1327_RS12480, WP_002415492.1, WP_002415563.1, HMPREF1327_RS12475, WP_002355844.1, HMPREF1327_RS16110, HMPREF1327_RS04590, WP_002415627.1, HMPREF1327_RS14195, WP_002359028.1, WP_002382342.1, HMPREF1327_RS13295, HMPREF1327_RS04300, WP_002361555.1, HMPREF1327_RS17425, 1134784.3.1756_3.peg, 1134784.3.513_5.peg, 1134784.3.2163_9.peg, HMPREF1327_RS17065, WP_002355534.1, WP_002363177.1, HMPREF1327_RS16945, HMPREF1327_RS18805, WP_002386588.1, WP_002357685.1, HMPREF1327_RS14915, HMPREF1327_RS18810, WP_002363997.1, HMPREF1327_RS04585, WP_002356333.1, HMPREF1327_RS11540, WP_002358635.1, WP_002356251.1, HMPREF1327_RS07360, HMPREF1327_RS05705, HMPREF1327_RS15220, HMPREF1327_RS14075, HMPREF1327_RS15215, WP_002373222.1, HMPREF1327_RS11890, 1134784.3.2925_22.peg, HMPREF1327_RS18725, HMPREF1327_RS17170, 1134784.3.2179_27.peg, 1134784.3.1754_30.peg, 1134784.3.767_33.peg, WP_002356727.1, WP_002401855.1, HMPREF1327_RS18625, WP_002363418.1, 1134784.3.2926_36.peg, 1134784.3.1755_45.peg